Valine, leucine, and isoleucine metabolism in an organism or community that the file does not name
Subsystem of SRR9220487.asm1 (Gibbons-Lab/2021_microbiome_course_data), a genome-scale metabolic model of an organism or community that the file does not name. It holds 23 reactions and 30 genes.
The model file names no subsystems; reactions are grouped by the subsystem or pathway that their identifiers have in BiGG, VMH, KEGG or MetaCyc, so a group may be only a fragment of its pathway.

1. L 3 aminoisobutyrate transaminase
   L-Alanine + (S)-Methylmalonate semialdehyde <=> L-3-Amino-isobutanoate + Pyruvate  (cytosol)
   Genes: k141_99_208

2. 2-aceto-2-hydroxybutanoate synthase, EC 2.2.1.6
   2-Oxobutanoate + H+ + Pyruvate => (S)-2-Aceto-2-hydroxybutanoate + CO2  (cytosol)
   Genes: k141_45_25 or k141_51_60 or k141_51_61 or k141_94_4 or (k141_45_25 and k141_51_60) or (k141_51_60 and k141_51_61) or (k141_51_60 and k141_94_4) or (k141_51_60 and k141_99_60) or (k141_79_14 and k141_79_15) or (k141_94_4 and k141_94_5)

3. Ketol-acid reductoisomerase (2-Acetolactate), EC 1.1.1.86
   (S)-2-Aceto-2-hydroxybutanoate + H+ + Nicotinamide adenine dinucleotide phosphate - reduced <=> (R)-2,3-Dihydroxy-3-methylpentanoate + Nicotinamide adenine dinucleotide phosphate  (cytosol)
   Genes: k141_94_10

4. Dihydroxy-acid dehydratase (2,3-dihydroxy-3-methylpentanoate), EC 4.2.1.9
   (R)-2,3-Dihydroxy-3-methylpentanoate => (S)-3-Methyl-2-oxopentanoate + H2O  (cytosol)
   Genes: k141_149_47 or k141_94_7

5. Isoleucine transaminase, EC 2.6.1.42
   2-Oxoglutarate + L-Isoleucine <=> (S)-3-Methyl-2-oxopentanoate + L-Glutamate  (cytosol)
   Genes: k141_13_57 or k141_94_6

6. Leucine transaminase, EC 2.6.1.42, 2.6.1.6, 2.6.1.67
   2-Oxoglutarate + L-Leucine <=> 4-Methyl-2-oxopentanoate + L-Glutamate  (cytosol)
   Genes: k141_13_57 or k141_94_6

7. Leucine transaminase (irreversible), EC 2.6.1.42, 2.6.1.6, 2.6.1.67
   4-Methyl-2-oxopentanoate + L-Glutamate => 2-Oxoglutarate + L-Leucine  (cytosol)
   Genes: k141_107_85 or k141_94_6

8. Valine transaminase, EC 2.6.1.42, 2.6.1.6
   2-Oxoglutarate + L-Valine <=> 3-Methyl-2-oxobutanoate + L-Glutamate  (cytosol)
   Genes: k141_13_57 or k141_94_6

9. 2-isopropylmalate synthase, EC 2.3.3.13
   3-Methyl-2-oxobutanoate + Acetyl-CoA + H2O => 3-Carboxy-3-hydroxy-4-methylpentanoate + Coenzyme A + H+  (cytosol)
   Genes: k141_51_63

10. 2-isopropylmalate hydratase, EC 4.2.1.33
   2-Isopropylmaleate + H2O <=> 3-Carboxy-3-hydroxy-4-methylpentanoate  (cytosol)
   Genes: k141_51_65 or k141_51_66 or (k141_51_65 and k141_51_66)

11. Valine-pyruvate aminotransferase, EC 2.6.1.66
   3-Methyl-2-oxobutanoate + L-Alanine <=> Pyruvate + L-Valine  (cytosol)
   Genes: k141_123_23

12. Acetolactate synthase, EC 2.2.1.6
   H+ + 2 Pyruvate => (S)-2-Acetolactate + CO2  (cytosol)
   Genes: k141_45_25 or k141_51_60 or k141_51_61 or k141_94_4 or k141_94_8 or (k141_51_60 and k141_51_61) or (k141_51_60 and k141_94_4) or (k141_51_60 and k141_99_60) or (k141_79_14 and k141_79_15) or (k141_94_4 and k141_94_5)

13. Ketol-acid reductoisomerase (2,3-dihydroxy-3-methylbutanoate), EC 1.1.1.383, 1.1.1.86
   (R)-2,3-Dihydroxy-3-methylbutanoate + Nicotinamide adenine dinucleotide phosphate <=> (S)-2-Acetolactate + H+ + Nicotinamide adenine dinucleotide phosphate - reduced  (cytosol)
   Genes: k141_94_10

14. 3-hydroxyisobutyryl-CoA hydrolase, EC 3.1.2.4
   (S)-3-Hydroxyisobutyryl-CoA + H2O => 3-Hydroxy-2-methylpropanoate + Coenzyme A + H+  (cytosol)

15. Dihydroxy-acid dehydratase (2,3-dihydroxy-3-methylbutanoate), EC 4.2.1.9
   (R)-2,3-Dihydroxy-3-methylbutanoate => 3-Methyl-2-oxobutanoate + H2O  (cytosol)
   Genes: k141_149_47 or k141_94_7

16. IBHH
   2 methylbutyraldehyde + Nicotinamide adenine dinucleotide - reduced <=> H+ + Isobutanol + Nicotinamide adenine dinucleotide  (cytosol)
   Genes: k141_123_4 or k141_152_35

17. 3-isopropylmalate dehydrogenase, EC 1.1.1.85
   3-Carboxy-2-hydroxy-4-methylpentanoate + Nicotinamide adenine dinucleotide => 3-Carboxy-4-methyl-2-oxopentanoate + H+ + Nicotinamide adenine dinucleotide - reduced  (cytosol)
   Genes: k141_13_13 or k141_149_101 or k141_51_64

18. 2-Oxo-4-methyl-3-carboxypentanoate decarboxylation, EC 1.1.1.85
   3-Carboxy-4-methyl-2-oxopentanoate + H+ => 4-Methyl-2-oxopentanoate + CO2  (cytosol)
   Genes: k141_13_13 or k141_51_64 (can also be spontaneous)

19. 3-isopropylmalate dehydratase, EC 4.2.1.33
   3-Carboxy-2-hydroxy-4-methylpentanoate <=> 2-Isopropylmaleate + H2O  (cytosol)
   Genes: k141_51_65 or k141_51_66 or (k141_51_65 and k141_51_66)

20. Isovaleryl CoA synthetase
   3-Methylbutanoic acid + ATP + Coenzyme A => AMP + Isovaleryl-CoA + Diphosphate  (cytosol)
   Genes: k141_91_14

21. Methylmalonate semialdehyde dehydrogenase, EC 1.2.1.27
   2-Methyl-3-oxopropanoate + Coenzyme A + Nicotinamide adenine dinucleotide => CO2 + Nicotinamide adenine dinucleotide - reduced + Propanoyl-CoA  (cytosol)
   Genes: k141_122_42

22. L-threonine deaminase, EC 4.3.1.19
   L-Threonine => 2-Oxobutanoate + Ammonium  (cytosol)
   Genes: k141_149_87 or k141_153_139 or k141_33_149 or k141_51_60 or k141_51_61 or k141_94_8

23. Isoleucine biosynthesi step i
   2-Oxobutanoate + Hydroxy ethyl Thiamin diphosphate => (S)-2-Aceto-2-hydroxybutanoate + Thiamine diphosphate  (cytosol)
   Genes: (k141_51_60 and k141_51_61) or (k141_79_14 and k141_79_15) or (k141_94_4 and k141_94_5)

Genes: k141_99_208, k141_45_25, k141_51_60, k141_51_61, k141_94_4, k141_99_60, k141_79_14, k141_79_15, k141_94_5, k141_94_8, k141_149_47, k141_94_7, k141_123_4, k141_152_35, k141_13_57, k141_94_6, k141_13_13, k141_149_101, k141_51_64, k141_51_65, k141_51_66, k141_51_63, k141_91_14, k141_94_10, k141_107_85, k141_122_42, k141_149_87, k141_153_139, k141_33_149, k141_123_23